erythro-tetrahydrobiopterin biosynthesis I in an organism or community that the file does not name
Subsystem of Mergem of CHO translated to metanetx (mergem v1.1.0) (natJimenez/eukaryo_methods), a genome-scale metabolic model of an organism or community that the file does not name. It holds 4 reactions and 2 genes.

- GTP + H2O -> H+ + formate + 7,8-dihydroneopterin 3'-triphosphate in the cytosol. GTP cyclohydrolase I, encoded by gp_EGW__ZERO____NINE____FOUR____THREE____SIX______FOUR____SIX______ONE__.
- 7,8-dihydroneopterin 3'-triphosphate -> (6R)-6-pyruvoyl-5,6,7,8-tetrahydropterin + triphosphate in the cytosol. 6-pyruvoyltetrahydropterin synthase, encoded by gp_EGW__ZERO____THREE____EIGHT____TWO____FOUR______FOUR____SIX______ONE__.
- (6R)-6-pyruvoyl-5,6,7,8-tetrahydropterin + NADPH + H+ -> (6R)-6-lactoyl-5,6,7,8-tetrahydropterin + NADP+ in the cytosol. 1.1.1.220-RXN, no gene assigned.
- (6R)-6-lactoyl-5,6,7,8-tetrahydropterin + NADPH + H+ -> (6R)-L-erythro-5,6,7,8-tetrahydrobiopterin + NADP+ in the cytosol. RXN-8854, no gene assigned.